# Inositol phosphate metabolism - Yersinia pestis D182038
KEGG pathway ypx00562
Organism: Yersinia pestis D182038 (Prokaryotes > Bacteria > Enterobacteria > Yersinia)
The steps and any description are KEGG's general ones. This genome's genes are matched to them by orthology.
Class: Metabolism > Carbohydrate metabolism

## Reactions
1D-myo-Inositol 3-phosphate => myo-Inositol. 1D-myo-Inositol 3-phosphate + H2O <=> myo-Inositol + Orthophosphate (R01187, EC 3.1.3.25). Catalysed by myo-inositol-1(or 4)-monophosphatase: YPD8_2411.
Inositol 1-phosphate => myo-Inositol. Inositol 1-phosphate + H2O <=> myo-Inositol + Orthophosphate (R01185, EC 3.1.3.25). Catalysed by myo-inositol-1(or 4)-monophosphatase: YPD8_2411.
myo-Inositol <=> 2,4,6/3,5-Pentahydroxycyclohexanone. myo-Inositol + NAD+ <=> 2,4,6/3,5-Pentahydroxycyclohexanone + NADH + H+ (R01183, EC 1.1.1.18). Catalysed by myo-inositol 2-dehydrogenase / D-chiro-inositol 1-dehydrogenase: YPD8_2255.
2,4,6/3,5-Pentahydroxycyclohexanone <=> 3D-3,5/4-Trihydroxycyclohexane-1,2-dione. 2,4,6/3,5-Pentahydroxycyclohexanone <=> 3D-3,5/4-Trihydroxycyclohexane-1,2-dione + H2O (R02782, EC 4.2.1.44). Catalysed by inosose dehydratase: YPD8_2263.
3D-3,5/4-Trihydroxycyclohexane-1,2-dione => 5-Deoxy-D-glucuronate. 3D-3,5/4-Trihydroxycyclohexane-1,2-dione + H2O <=> 5-Deoxy-D-glucuronate (R08603, EC 3.7.1.22). Catalysed by 3D-(3,5/4)-trihydroxycyclohexane-1,2-dione acylhydrolase (decyclizing): YPD8_2254.
5-Deoxy-D-glucuronate <=> 2-Deoxy-5-keto-D-gluconic acid (R08503, EC 5.3.1.30). Catalysed by 5-deoxy-glucuronate isomerase: YPD8_2264.
2-Deoxy-5-keto-D-gluconic acid => 2-Deoxy-5-keto-D-gluconic acid 6-phosphate. 2-Deoxy-5-keto-D-gluconic acid + ATP <=> 2-Deoxy-5-keto-D-gluconic acid 6-phosphate + ADP (R05661, EC 2.7.1.92). Catalysed by 5-dehydro-2-deoxygluconokinase: rbsK2 (YPD8_2262).
3-Oxopropanoate => Acetyl-CoA. 3-Oxopropanoate + CoA + NAD+ <=> Acetyl-CoA + CO2 + NADH + H+ (R00705, EC 1.2.1.18, 1.2.1.27). Catalysed by malonate-semialdehyde dehydrogenase (acetylating) / methylmalonate-semialdehyde dehydrogenase: YPD8_2253.
3-Oxopropanoate => Acetyl-CoA. 3-Oxopropanoate + CoA + NADP+ <=> Acetyl-CoA + CO2 + NADPH + H+ (R00706, EC 1.2.1.18). Catalysed by malonate-semialdehyde dehydrogenase (acetylating) / methylmalonate-semialdehyde dehydrogenase: YPD8_2253.
Glycerone phosphate => D-Glyceraldehyde 3-phosphate. D-Glyceraldehyde 3-phosphate <=> Glycerone phosphate (R01015, EC 5.3.1.1). Catalysed by triosephosphate isomerase (TIM): tpiA (YPD8_0081).
myo-Inositol 4-phosphate => myo-Inositol. myo-Inositol 4-phosphate + H2O <=> myo-Inositol + Orthophosphate (R01186, EC 3.1.3.25). Catalysed by myo-inositol-1(or 4)-monophosphatase: YPD8_2411.
Phytic acid => Inositol 1,2,3,5,6-pentakisphosphate. Phytic acid + H2O <=> Inositol 1,2,3,5,6-pentakisphosphate + Orthophosphate (R03372, EC 3.1.3.26). Catalysed by 4-phytase / acid phosphatase: YPD8_2084.
1D-chiro-Inositol <=> 1-Keto-D-chiro-inositol. 1D-chiro-Inositol + NAD+ <=> 1-Keto-D-chiro-inositol + NADH + H+ (R09951, EC 1.1.1.369). Catalysed by myo-inositol 2-dehydrogenase / D-chiro-inositol 1-dehydrogenase: YPD8_2255.
